Pathway: 2-Oxocarboxylic acid metabolism - Hymenobacter psoromatis
KEGG pathway hyp01210
Organism: Hymenobacter psoromatis (Prokaryotes > Bacteria > Bacteroidota > Hymenobacter)
The steps and any description are KEGG's general ones. This genome's genes are matched to them by orthology.
Class: Pathway map

[Valine/isoleucine biosynthesis, pyruvate => valine / 2-oxobutanoate => isoleucine (module M00019, complete in this genome)]
(1) Pyruvate => (S)-2-Acetolactate. (S)-2-Acetolactate + CO2 <=> 2 Pyruvate (R00226, EC 2.2.1.6). Catalysed by acetolactate synthase I/II/III large subunit: A0257_10260; acetolactate synthase I/III small subunit: A0257_10265.
(2) (S)-2-Acetolactate <=> 3-Hydroxy-3-methyl-2-oxobutanoic acid (R05071, EC 1.1.1.86). Catalysed by ketol-acid reductoisomerase: A0257_10270.
(3) 3-Hydroxy-3-methyl-2-oxobutanoic acid => (R)-2,3-Dihydroxy-3-methylbutanoate. (R)-2,3-Dihydroxy-3-methylbutanoate + NADP+ <=> 3-Hydroxy-3-methyl-2-oxobutanoic acid + NADPH + H+ (R04440, EC 1.1.1.86). Catalysed by ketol-acid reductoisomerase: A0257_10270.
Alternative to steps 2-3: (S)-2-Acetolactate => (R)-2,3-Dihydroxy-3-methylbutanoate. (R)-2,3-Dihydroxy-3-methylbutanoate + NADP+ <=> (S)-2-Acetolactate + NADPH + H+ (R04439, EC 1.1.1.86). Catalysed by ketol-acid reductoisomerase: A0257_10270.
(4) (R)-2,3-Dihydroxy-3-methylbutanoate => 3-Methyl-2-oxobutanoic acid. (R)-2,3-Dihydroxy-3-methylbutanoate <=> 3-Methyl-2-oxobutanoic acid + H2O (R04441, EC 4.2.1.9). Catalysed by dihydroxy-acid dehydratase: A0257_10255.
(5) 3-Methyl-2-oxobutanoic acid <=> L-Valine. L-Valine + 2-Oxoglutarate <=> 3-Methyl-2-oxobutanoic acid + L-Glutamate (R01214, EC 2.6.1.42). Catalysed by branched-chain amino acid aminotransferase: A0257_09885.
(6) New starting compound: 2-Oxobutanoate => (S)-2-Aceto-2-hydroxybutanoate. Pyruvate + 2-Oxobutanoate <=> (S)-2-Aceto-2-hydroxybutanoate + CO2 (R08648, EC 2.2.1.6). Catalysed by acetolactate synthase I/II/III large subunit: A0257_10260; acetolactate synthase I/III small subunit: A0257_10265.
(7) (S)-2-Aceto-2-hydroxybutanoate <=> (R)-3-Hydroxy-3-methyl-2-oxopentanoate (R05069, EC 1.1.1.86). Catalysed by ketol-acid reductoisomerase: A0257_10270.
(8) (R)-3-Hydroxy-3-methyl-2-oxopentanoate => (R)-2,3-Dihydroxy-3-methylpentanoate. (R)-2,3-Dihydroxy-3-methylpentanoate + NADP+ <=> (R)-3-Hydroxy-3-methyl-2-oxopentanoate + NADPH + H+ (R05068, EC 1.1.1.86). Catalysed by ketol-acid reductoisomerase: A0257_10270.
(9) (R)-2,3-Dihydroxy-3-methylpentanoate => (S)-3-Methyl-2-oxopentanoic acid. (R)-2,3-Dihydroxy-3-methylpentanoate <=> (S)-3-Methyl-2-oxopentanoic acid + H2O (R05070, EC 4.2.1.9). Catalysed by dihydroxy-acid dehydratase: A0257_10255.
(10) (S)-3-Methyl-2-oxopentanoic acid <=> L-Isoleucine. L-Isoleucine + 2-Oxoglutarate <=> (S)-3-Methyl-2-oxopentanoic acid + L-Glutamate (R02199, EC 2.6.1.42). Catalysed by branched-chain amino acid aminotransferase: A0257_09885.

[Citrate cycle, first carbon oxidation, oxaloacetate => 2-oxoglutarate (module M00010, complete in this genome)]
(1) Oxaloacetate + Acetyl-CoA => Citrate. Citrate + CoA <=> Acetyl-CoA + H2O + Oxaloacetate (R00351, EC 2.3.3.1). Catalysed by citrate synthase: gltA (A0257_01235).
(2) Citrate => Isocitrate. Citrate <=> cis-Aconitate + H2O (R01325, EC 4.2.1.3). Catalysed by aconitate hydratase: A0257_00675. Then: Isocitrate <=> cis-Aconitate + H2O (R01900, EC 4.2.1.3). Catalysed by aconitate hydratase: A0257_00675. Alternatively: Citrate <=> Isocitrate (R01324, EC 4.2.1.3). Catalysed by aconitate hydratase: A0257_00675.
(3) Isocitrate => 2-Oxoglutarate. Isocitrate + NADP+ <=> Oxalosuccinate + NADPH + H+ (R01899, EC 1.1.1.42). Catalysed by isocitrate dehydrogenase: A0257_00245, A0257_02770, A0257_18450. Then: Oxalosuccinate <=> 2-Oxoglutarate + CO2 (R00268, EC 1.1.1.42). Catalysed by isocitrate dehydrogenase: A0257_00245, A0257_02770, A0257_18450. Alternatively: Isocitrate + NADP+ <=> 2-Oxoglutarate + CO2 + NADPH + H+ (R00267, EC 1.1.1.42). Catalysed by isocitrate dehydrogenase: A0257_00245, A0257_02770, A0257_18450. Alternatively: Isocitrate + NAD+ <=> 2-Oxoglutarate + CO2 + NADH + H+ (R00709, EC 1.1.1.41). Catalysed by isocitrate dehydrogenase (NAD+): A0257_11865.

[Leucine biosynthesis, 2-oxoisovalerate => 2-oxoisocaproate (module M00432, complete in this genome)]
(1) 3-Methyl-2-oxobutanoic acid + Acetyl-CoA => alpha-Isopropylmalate. alpha-Isopropylmalate + CoA <=> Acetyl-CoA + 3-Methyl-2-oxobutanoic acid + H2O (R01213, EC 2.3.3.13). Catalysed by 2-isopropylmalate synthase: A0257_10235.
(2) alpha-Isopropylmalate => (2R,3S)-3-Isopropylmalate. alpha-Isopropylmalate <=> 2-Isopropylmaleate + H2O (R03968, EC 4.2.1.33). Catalysed by 3-isopropylmalate/(R)-2-methylmalate dehydratase large subunit: A0257_10240; 3-isopropylmalate/(R)-2-methylmalate dehydratase small subunit: A0257_10245. Then: (2R,3S)-3-Isopropylmalate <=> 2-Isopropylmaleate + H2O (R04001, EC 4.2.1.33). Catalysed by 3-isopropylmalate/(R)-2-methylmalate dehydratase large subunit: A0257_10240; 3-isopropylmalate/(R)-2-methylmalate dehydratase small subunit: A0257_10245.
(3) (2R,3S)-3-Isopropylmalate => 4-Methyl-2-oxopentanoate. (2R,3S)-3-Isopropylmalate + NAD+ <=> (2S)-2-Isopropyl-3-oxosuccinate + NADH + H+ (R04426, EC 1.1.1.85). Catalysed by 3-isopropylmalate dehydrogenase: A0257_10250. Then: 4-Methyl-2-oxopentanoate + CO2 <=> (2S)-2-Isopropyl-3-oxosuccinate (R01652). Non-enzymatic.

[Ornithine biosynthesis, glutamate => ornithine (module M00028, partly present)]
(1) L-Glutamate => N-Acetyl-L-glutamate. Reaction R00259. No gene is listed for this step.
(2) N-Acetyl-L-glutamate => N-Acetyl-L-glutamate 5-phosphate. ATP + N-Acetyl-L-glutamate <=> ADP + N-Acetyl-L-glutamate 5-phosphate (R02649, EC 2.7.2.8). Catalysed by acetylglutamate kinase: A0257_07390.
(3) N-Acetyl-L-glutamate 5-phosphate => N-Acetyl-L-glutamate 5-semialdehyde. N-Acetyl-L-glutamate 5-semialdehyde + Orthophosphate + NADP+ <=> N-Acetyl-L-glutamate 5-phosphate + NADPH + H+ (R03443, EC 1.2.1.38). Catalysed by N-acetyl-gamma-glutamyl-phosphate reductase: A0257_07405.
(4) N-Acetyl-L-glutamate 5-semialdehyde => N-Acetylornithine. N-Acetylornithine + 2-Oxoglutarate <=> N-Acetyl-L-glutamate 5-semialdehyde + L-Glutamate (R02283, EC 2.6.1.11). Catalysed by acetylornithine/N-succinyldiaminopimelate aminotransferase: A0257_07410.
(5) N-Acetylornithine => L-Ornithine. N-Acetylornithine + H2O <=> Acetate + L-Ornithine (R00669, EC 3.5.1.16). Catalysed by acetylornithine deacetylase: A0257_07385.

[Isoleucine biosynthesis, pyruvate => 2-oxobutanoate (module M00535, partly present)]
(1) Pyruvate => (R)-2-Methylmalate. Reaction R07399. No gene is listed for this step.
(2) (R)-2-Methylmalate => 2-Methylmaleate. (R)-2-Methylmalate <=> 2-Methylmaleate + H2O (R03896, EC 4.2.1.35). Catalysed by 3-isopropylmalate/(R)-2-methylmalate dehydratase large subunit: A0257_10240; 3-isopropylmalate/(R)-2-methylmalate dehydratase small subunit: A0257_10245.
(3) 2-Methylmaleate => D-erythro-3-Methylmalate. 2-Methylmaleate + H2O <=> D-erythro-3-Methylmalate (R03898, EC 4.2.1.35). Catalysed by 3-isopropylmalate/(R)-2-methylmalate dehydratase large subunit: A0257_10240; 3-isopropylmalate/(R)-2-methylmalate dehydratase small subunit: A0257_10245.
(4) D-erythro-3-Methylmalate => 2-Oxobutanoate. 2-Oxobutanoate + CO2 + NADH + H+ <=> D-erythro-3-Methylmalate + NAD+ (R00994, EC 1.1.1.85). Catalysed by 3-isopropylmalate dehydrogenase: A0257_10250.

[Further reactions]
L-Aspartate => 4-Phospho-L-aspartate. ATP + L-Aspartate <=> ADP + 4-Phospho-L-aspartate (R00480, EC 2.7.2.4). Catalysed by aspartate kinase: A0257_19880.
4-Phospho-L-aspartate => L-Aspartate 4-semialdehyde. L-Aspartate 4-semialdehyde + Orthophosphate + NADP+ <=> 4-Phospho-L-aspartate + NADPH + H+ (R02291, EC 1.2.1.11). Catalysed by aspartate-semialdehyde dehydrogenase: A0257_11110.
Links 2-Oxoglutarate + L-Phenylalanine and L-Glutamate + Phenylpyruvate. L-Phenylalanine + 2-Oxoglutarate <=> Phenylpyruvate + L-Glutamate (R00694, EC 2.6.1.1). Catalysed by aspartate aminotransferase: A0257_00490, A0257_03985, A0257_07085.
Links 2-Oxoglutarate + L-Tyrosine and L-Glutamate + 3-(4-Hydroxyphenyl)pyruvate. L-Tyrosine + 2-Oxoglutarate <=> 3-(4-Hydroxyphenyl)pyruvate + L-Glutamate (R00734, EC 2.6.1.1). Catalysed by aspartate aminotransferase: A0257_00490, A0257_03985, A0257_07085.
2-Oxoglutarate => Succinyl-CoA. 2-Oxoglutarate + CoA + NAD+ <=> Succinyl-CoA + CO2 + NADH + H+ (R08549, EC 1.2.1.105). Catalysed by 2-oxoglutarate dehydrogenase E1 component: A0257_14465; dihydrolipoyl dehydrogenase: A0257_05805, A0257_14440; 2-oxoglutarate dehydrogenase E2 component (dihydrolipoamide succinyltransferase): A0257_01520, A0257_14450.
2-Oxoadipate => Glutaryl-CoA. 2-Oxoadipate + CoA + NAD+ <=> Glutaryl-CoA + CO2 + NADH + H+ (R01933, EC 1.2.1.-). Catalysed by dihydrolipoyl dehydrogenase: A0257_05805, A0257_14440; 2-oxoglutarate dehydrogenase E2 component (dihydrolipoamide succinyltransferase): A0257_01520, A0257_14450.
Pyruvate => Acetyl-CoA. Pyruvate + CoA + NAD+ <=> Acetyl-CoA + CO2 + NADH + H+ (R00209, EC 1.2.1.104). Catalysed by pyruvate dehydrogenase E1 component subunit alpha: A0257_14195; pyruvate dehydrogenase E1 component subunit beta: A0257_20020; dihydrolipoyl dehydrogenase: A0257_05805, A0257_14440; pyruvate dehydrogenase E2 component (dihydrolipoyllysine-residue acetyltransferase): A0257_00965.
3-Methyl-2-oxobutanoic acid => 2-Methylpropanoyl-CoA. 3-Methyl-2-oxobutanoic acid + CoA + NAD+ <=> 2-Methylpropanoyl-CoA + CO2 + NADH + H+ (R01210, EC 1.2.1.25). Catalysed by dihydrolipoyl dehydrogenase: A0257_05805, A0257_14440; 2-oxoisovalerate dehydrogenase E1 component: A0257_03230, A0257_14545.
2-Oxobutanoate <=> (S)-2-Aminobutanoate. (S)-2-Aminobutanoate + 2-Oxoglutarate <=> 2-Oxobutanoate + L-Glutamate (R10991, EC 2.6.1.42). Catalysed by branched-chain amino acid aminotransferase: A0257_09885.
(S)-3-Methyl-2-oxopentanoic acid => (S)-2-Methylbutanoyl-CoA. (S)-3-Methyl-2-oxopentanoic acid + CoA + NAD+ <=> (S)-2-Methylbutanoyl-CoA + CO2 + NADH + H+ (R03171, EC 1.2.1.25). Catalysed by dihydrolipoyl dehydrogenase: A0257_05805, A0257_14440; 2-oxoisovalerate dehydrogenase E1 component: A0257_03230, A0257_14545.
Oxaloacetate <=> L-Aspartate. L-Aspartate + 2-Oxoglutarate <=> Oxaloacetate + L-Glutamate (R00355, EC 2.6.1.1). Catalysed by aspartate aminotransferase: A0257_00490, A0257_03985, A0257_07085.
alpha-Isopropylmalate => (2R,3S)-3-Isopropylmalate. (2R,3S)-3-Isopropylmalate <=> alpha-Isopropylmalate (R10170, EC 4.2.1.33). Catalysed by 3-isopropylmalate/(R)-2-methylmalate dehydratase large subunit: A0257_10240; 3-isopropylmalate/(R)-2-methylmalate dehydratase small subunit: A0257_10245.
(2R,3S)-3-Isopropylmalate => 4-Methyl-2-oxopentanoate. (2R,3S)-3-Isopropylmalate + NAD+ <=> 4-Methyl-2-oxopentanoate + CO2 + NADH + H+ (R10052, EC 1.1.1.85). Catalysed by 3-isopropylmalate dehydrogenase: A0257_10250.
4-Methyl-2-oxopentanoate <=> L-Leucine. L-Leucine + 2-Oxoglutarate <=> 4-Methyl-2-oxopentanoate + L-Glutamate (R01090, EC 2.6.1.42). Catalysed by branched-chain amino acid aminotransferase: A0257_09885.
4-Methyl-2-oxopentanoate => 3-Methylbutanoyl-CoA. 4-Methyl-2-oxopentanoate + CoA + NAD+ <=> 3-Methylbutanoyl-CoA + CO2 + NADH + H+ (R01651, EC 1.2.1.25). Catalysed by dihydrolipoyl dehydrogenase: A0257_05805, A0257_14440; 2-oxoisovalerate dehydrogenase E1 component: A0257_03230, A0257_14545.
2-(2'-Methylthio)ethylmalic acid <=> 3-(2'-Methylthio)ethylmalic acid (R08620, EC 4.2.1.170). Catalysed by 3-isopropylmalate/(R)-2-methylmalate dehydratase large subunit: A0257_10240.
Links 2-Oxo-5-methylthiopentanoic acid and Homomethionine. 2-Oxo-5-methylthiopentanoic acid + L-Amino acid <=> Homomethionine + 2-Oxo acid (R08622, EC 2.6.1.-). Catalysed by branched-chain amino acid aminotransferase: A0257_09885.
2-(3'-Methylthio)propylmalic acid <=> 3-(3'-Methylthio)propylmalic acid (R08624, EC 4.2.1.170). Catalysed by 3-isopropylmalate/(R)-2-methylmalate dehydratase large subunit: A0257_10240.
Links 2-Oxo-6-methylthiohexanoic acid and Dihomomethionine. 2-Oxo-6-methylthiohexanoic acid + L-Amino acid <=> Dihomomethionine + 2-Oxo acid (R08626, EC 2.6.1.-). Catalysed by branched-chain amino acid aminotransferase: A0257_09885.
2-(4'-Methylthio)butylmalic acid <=> 3-(4'-Methylthio)butylmalic acid (R08628, EC 4.2.1.170). Catalysed by 3-isopropylmalate/(R)-2-methylmalate dehydratase large subunit: A0257_10240.
2-(5'-Methylthio)pentylmalic acid <=> 3-(5'-Methylthio)pentylmalic acid (R08634, EC 4.2.1.170). Catalysed by 3-isopropylmalate/(R)-2-methylmalate dehydratase large subunit: A0257_10240.
2-(6'-Methylthio)hexylmalic acid <=> 3-(6'-Methylthio)hexylmalic acid (R08641, EC 4.2.1.170). Catalysed by 3-isopropylmalate/(R)-2-methylmalate dehydratase large subunit: A0257_10240.
2-(7'-Methylthio)heptylmalic acid <=> 3-(7'-Methylthio)heptylmalic acid (R08645, EC 4.2.1.170). Catalysed by 3-isopropylmalate/(R)-2-methylmalate dehydratase large subunit: A0257_10240.

[Modules complete in this genome]
Valine/isoleucine biosynthesis, pyruvate => valine / 2-oxobutanoate => isoleucine (M00019)
Citrate cycle, first carbon oxidation, oxaloacetate => 2-oxoglutarate (M00010)
Leucine biosynthesis, 2-oxoisovalerate => 2-oxoisocaproate (M00432)
Pyruvate oxidation, pyruvate => acetyl-CoA (M00307)
